bin33.mdl (vicru93/Community-scale-metabolic-modelling-in-AD): Inorganic Ion Transport and Metabolism
Organism: an organism or community that the file does not name
9 reactions and 42 genes.
The model file names no subsystems; reactions are grouped by the subsystem or pathway that their identifiers have in BiGG, VMH, KEGG or MetaCyc, so a group may be only a fragment of its pathway.

reaction | equation | compartment | EC | gene rule | PMID
rxn05516_c0: Cadmium-translocating P-type ATPase | H2O [cytosol] + ATP [cytosol] + Cd2+ [cytosol] => ADP [cytosol] + Phosphate [cytosol] + H+ [cytosol] + Cd2+ [extracellular space] | several | 3.6.3.46, 3.6.3.3 | bin33.fa_assembly.RAST.CDS.191 and bin33.fa_assembly.RAST.CDS.457 and bin33.fa_assembly.RAST.CDS.1845 and bin33.fa_assembly.RAST.CDS.1131 | -
rxn05145_c0: phosphate-transporting ATPase | H2O [cytosol] + ATP [cytosol] + Phosphate [extracellular space] => ADP [cytosol] + 2 Phosphate [cytosol] + H+ [cytosol] | several | 7.3.2.1, 3.6.3.27 | (bin33.fa_assembly.RAST.CDS.433_mRNA and bin33.fa_assembly.RAST.CDS.172_mRNA and bin33.fa_assembly.RAST.CDS.433 and bin33.fa_assembly.RAST.CDS.2156_mRNA and bin33.fa_assembly.RAST.CDS.2157_mRNA and bin33.fa_assembly.RAST.CDS.434_mRNA and bin33.fa_assembly.RAST.CDS.431_mRNA and bin33.fa_assembly.RAST.CDS.431 and bin33.fa_assembly.RAST.CDS.2155_mRNA and bin33.fa_assembly.RAST.CDS.432 and bin33.fa_assembly.RAST.CDS.434 and bin33.fa_assembly.RAST.CDS.173_mRNA and bin33.fa_assembly.RAST.CDS.432_mRNA and bin33.fa_assembly.RAST.CDS.1417 and bin33.fa_assembly.RAST.CDS.1416 and bin33.fa_assembly.RAST.CDS.1416_mRNA and bin33.fa_assembly.RAST.CDS.172 and bin33.fa_assembly.RAST.CDS.2156 and bin33.fa_assembly.RAST.CDS.2155 and bin33.fa_assembly.RAST.CDS.2157 and bin33.fa_assembly.RAST.CDS.173 and bin33.fa_assembly.RAST.CDS.1417_mRNA) or (bin33.fa_assembly.RAST.CDS.911 and bin33.fa_assembly.RAST.CDS.911_mRNA and bin33.fa_assembly.RAST.CDS.1892_mRNA and bin33.fa_assembly.RAST.CDS.1892) | -
rxn05528_c0: Copper-transporting ATPase | H2O [cytosol] + ATP [cytosol] + Cu2+ [cytosol] => ADP [cytosol] + Phosphate [cytosol] + Cu2+ [extracellular space] + H+ [cytosol] | several | 3.6.3.4, 3.6.3.- | bin33.fa_assembly.RAST.CDS.839 and bin33.fa_assembly.RAST.CDS.1778 and bin33.fa_assembly.RAST.CDS.1778_mRNA and bin33.fa_assembly.RAST.CDS.839_mRNA and bin33.fa_assembly.RAST.CDS.191 and bin33.fa_assembly.RAST.CDS.457 and bin33.fa_assembly.RAST.CDS.1845 and bin33.fa_assembly.RAST.CDS.1131 | -
rxn05209_c0: Proton sodium antiport | H+ [cytosol] + Na+ [extracellular space] <=> H+ [extracellular space] + Na+ [cytosol] | several | - | bin33.fa_assembly.RAST.CDS.821 and bin33.fa_assembly.RAST.CDS.1405_mRNA and bin33.fa_assembly.RAST.CDS.821_mRNA and bin33.fa_assembly.RAST.CDS.1405 | -
rxn08233_c0: Chloride/proton antiport | H+ [cytosol] + 2 Cl- [extracellular space] <=> H+ [extracellular space] + 2 Cl- [cytosol] | several | - | bin33.fa_assembly.RAST.CDS.920_mRNA and bin33.fa_assembly.RAST.CDS.920 | -
rxn08241_c0: cobalt (Co+2) transport via diffusion (extracellular to periplasm) | Co2+ [cytosol] <=> Co2+ [extracellular space] | several | - | bin33.fa_assembly.RAST.CDS.482_mRNA and bin33.fa_assembly.RAST.CDS.482 | -
rxn08715_c0: Mercury (Hg+2) ABC transporter (periplasm) | H2O [cytosol] + ATP [cytosol] + Hg2+ [cytosol] => ADP [cytosol] + Phosphate [cytosol] + H+ [cytosol] + Hg2+ [extracellular space] | several | - | bin33.fa_assembly.RAST.CDS.191 and bin33.fa_assembly.RAST.CDS.457 and bin33.fa_assembly.RAST.CDS.1845 and bin33.fa_assembly.RAST.CDS.1131 | -
rxn08502_e0: enterobactin Fe(III) binding (spontaneous) | Enterobactin + fe3 <=> Fe-enterochlin | extracellular space | - | - | -
rxn05625_c0: nitrite transport in via proton symport, reversible | H+ [extracellular space] + Nitrite [extracellular space] => Nitrite [cytosol] + H+ [cytosol] | several | - | - | -